Polaromonas_sp._JS666_SEED_model (yw595/SEED): Branched-Chain Amino Acid Biosynthesis
Organism: Polaromonas sp. JS666
13 reactions and 14 genes.

reaction | equation | compartment | EC | gene rule | PMID
L-threonine ammonia-lyase | L-Threonine -> NH3 + 2-Oxobutyrate | cytosol | 4.3.1.19 | (peg.2129) or (peg.3468) or (peg.4318) or (peg.4747) | -
(S)-2-Aceto-2-hydroxybutanoate pyruvate-lyase (carboxylating) | 2-Oxobutyrate + 2-Hydroxyethyl-ThPP <-> TPP + 2-Aceto-2-hydroxybutanoate | cytosol | 2.2.1.6 | peg.3758 and peg.3759 | -
2-Acetolactate pyruvate-lyase (carboxylating) | TPP + ALCTT <-> Pyruvate + 2-Hydroxyethyl-ThPP | cytosol | 2.2.1.6 | peg.3758 and peg.3759 | -
(S)-2-Aceto-2-hydroxybutanoate:NADP+ oxidoreductase (isomerizing) | 2-Aceto-2-hydroxybutanoate <-> (R)-3-Hydroxy-3-methyl-2-oxopentanoate | cytosol | 1.1.1.86 | peg.3757 | -
(R)-2,3-Dihydroxy-3-methylpentanoate:NADP+ oxidoreductase | NADP + 2,3-Dihydroxy-3-methylvalerate <-> NADPH + H+ + (R)-3-Hydroxy-3-methyl-2-oxopentanoate | cytosol | 1.1.1.86 | peg.3757 | -
(R)-2,3-Dihydroxy-3-methylbutanoate:NADP+ oxidoreductase | NADP + 2,3-Dihydroxy-isovalerate <-> NADPH + H+ + 2-Oxo-3-hydroxyisovalerate | cytosol | 1.1.1.86 | peg.3757 | -
2-Acetolactate methylmutase | ALCTT <-> 2-Oxo-3-hydroxyisovalerate | cytosol | 5.4.99.3 | peg.3757 | -
2,3-Dihydroxy-3-methylbutanoate hydro-lyase | 2,3-Dihydroxy-isovalerate -> H2O + 3-Methyl-2-oxobutanoate | cytosol | 4.2.1.9 | (peg.2553) or (peg.30) | -
3-Carboxy-3-hydroxy-4-methylpentanoate 3-methyl-2-oxobutanoate-lyase | H2O + Acetyl-CoA + 3-Methyl-2-oxobutanoate -> CoA + H+ + 2-Isopropylmalate | cytosol | 4.1.3.12 | (peg.3754) or (peg.3755) | -
2-Isopropylmalate hydro-lyase | 2-Isopropylmalate <-> H2O + 2-Isopropylmaleate | cytosol | 4.2.1.33 | peg.5163 and peg.5164 | -
3-Isopropylmalate hydro-lyase | 3-Isopropylmalate <-> H2O + 2-Isopropylmaleate | cytosol | 4.2.1.33 | peg.5163 and peg.5164 | -
(R)-2,3-Dihydroxy-3-methylpentanoate hydro-lyase | 2,3-Dihydroxy-3-methylvalerate -> H2O + 3MOP | cytosol | 4.2.1.9 | (peg.2553) or (peg.30) | -
3-Isopropylmalate:NAD+ oxidoreductase | NAD + 3-Isopropylmalate <-> NADH + H+ + 2-isopropyl-3-oxosuccinate | cytosol | 1.1.1.85 | peg.5162 | -